One subsystem of SRR9220547.asm1 (Gibbons-Lab/2021_microbiome_course_data), a genome-scale metabolic model of an organism or community that the file does not name: 10 reactions and 7 genes.
The model file names no subsystems; reactions are grouped by the subsystem or pathway that their identifiers have in BiGG, VMH, KEGG or MetaCyc, so a group may be only a fragment of its pathway.

reaction | equation | compartment | EC | gene rule | PMID
Deoxycytidine kinase | ATP + Deoxycytidine => ADP + DCMP + H+ | cytosol | 2.7.1.145, 2.7.1.213, 2.7.1.74 | k141_88_18 | -
Deoxyinosine kinase | ATP + Deoxyinosine => ADP + DIMP C10H12N4O7P + H+ | cytosol | - | k141_483_23 | -
NAD kinase  GTP | GTP + NAD+ => GDP + H+ + NADP+ | cytosol | 2.7.1.23 | k141_477_40 | -
NAD kinase  dATP | DATP + NAD+ => DADP + H+ + NADP+ | cytosol | 2.7.1.23 | k141_477_40 | -
NAD kinase  dGTP | DGTP + NAD+ => DGDP + H+ + NADP+ | cytosol | 2.7.1.23 | k141_477_40 | -
NAD kinase  dCTP | DCTP + NAD+ => DCDP + H+ + NADP+ | cytosol | 2.7.1.23 | k141_477_40 | -
NAD kinase  dTTP | DTTP + NAD+ => DTDP + H+ + NADP+ | cytosol | 2.7.1.23 | k141_477_40 | -
Phosphoribosylformylglycinamidine synthase | ATP + N2-Formyl-N1-(5-phospho-D-ribosyl)glycinamide + L-Glutamine + H2O => ADP + 2-(Formamido)-N1-(5-phospho-D-ribosyl)acetamidine + L-Glutamate + 2 H+ + Phosphate | cytosol | 6.3.5.3 | k141_775_67 and k141_775_68 and k141_775_69 | -
Phosphoribosylaminoimidazole synthetase | ATP + 2-(Formamido)-N1-(5-phospho-D-ribosyl)acetamidine => ADP + 5-amino-1-(5-phospho-D-ribosyl)imidazole + H+ + Phosphate | cytosol | 6.3.3.1 | k141_775_65 | -
Uricase | 2 H2O + O2 + Urate => Allantoin + CO2 + Hydrogen peroxide | cytosol | 1.7.3.3 | - | -

Genes: k141_88_18, k141_483_23, k141_477_40, k141_775_65, k141_775_67, k141_775_68, k141_775_69

Subsystem: Nucleotides and nucleic acids